Exchange/demand reactions in Homo sapiens (part 9 of 12)
Subsystem of ecModel (SysBioChalmers/EnzymeConstrained_humanModels), a genome-scale metabolic model of Homo sapiens. It holds 3318 reactions and 3 genes.

2348. Exchange of TrpValAsp (reversible) (EX_trpvalasp[e]_REV)
   Tryptophanyl-Valyl-Aspartate [boundary] => Tryptophanyl-Valyl-Aspartate [extracellular]

2349. Exchange of TyrAla (EX_tyrala[e])
   Tyrosyl-Alanine [extracellular] => Tyrosyl-Alanine [boundary]

2350. Exchange of TyrAla (reversible) (EX_tyrala[e]_REV)
   Tyrosyl-Alanine [boundary] => Tyrosyl-Alanine [extracellular]

2351. Exchange of TyrAlaPhe (EX_tyralaphe[e])
   Tyrosyl-Alaninyl-Phenylalanine [extracellular] => Tyrosyl-Alaninyl-Phenylalanine [boundary]

2352. Exchange of TyrAlaPhe (reversible) (EX_tyralaphe[e]_REV)
   Tyrosyl-Alaninyl-Phenylalanine [boundary] => Tyrosyl-Alaninyl-Phenylalanine [extracellular]

2353. Exchange of TyrArgGlu (EX_tyrargglu[e])
   Tyrosyl-Arginyl-Glutamate [extracellular] => Tyrosyl-Arginyl-Glutamate [boundary]

2354. Exchange of TyrArgGlu (reversible) (EX_tyrargglu[e]_REV)
   Tyrosyl-Arginyl-Glutamate [boundary] => Tyrosyl-Arginyl-Glutamate [extracellular]

2355. Exchange of TyrArgSer (EX_tyrargser[e])
   Tyrosyl-Arginyl-Serine [extracellular] => Tyrosyl-Arginyl-Serine [boundary]

2356. Exchange of TyrArgSer (reversible) (EX_tyrargser[e]_REV)
   Tyrosyl-Arginyl-Serine [boundary] => Tyrosyl-Arginyl-Serine [extracellular]

2357. Exchange of TyrAspArg (EX_tyrasparg[e])
   Tyrosyl-Aspartyl-Arginine [extracellular] => Tyrosyl-Aspartyl-Arginine [boundary]

2358. Exchange of TyrAspArg (reversible) (EX_tyrasparg[e]_REV)
   Tyrosyl-Aspartyl-Arginine [boundary] => Tyrosyl-Aspartyl-Arginine [extracellular]

2359. Exchange of TyrCysGly (EX_tyrcysgly[e])
   Tyrosyl-Cysteinyl-Glycine [extracellular] => Tyrosyl-Cysteinyl-Glycine [boundary]

2360. Exchange of TyrCysGly (reversible) (EX_tyrcysgly[e]_REV)
   Tyrosyl-Cysteinyl-Glycine [boundary] => Tyrosyl-Cysteinyl-Glycine [extracellular]

2361. Exchange of TyrCysThr (EX_tyrcysthr[e])
   Tyrosyl-Cysteinyl-Threonine [extracellular] => Tyrosyl-Cysteinyl-Threonine [boundary]

2362. Exchange of TyrCysThr (reversible) (EX_tyrcysthr[e]_REV)
   Tyrosyl-Cysteinyl-Threonine [boundary] => Tyrosyl-Cysteinyl-Threonine [extracellular]

2363. Exchange of TyrGlu (EX_tyrglu[e])
   Tyrosyl-Glutamate [extracellular] => Tyrosyl-Glutamate [boundary]

2364. Exchange of TyrGlu (reversible) (EX_tyrglu[e]_REV)
   Tyrosyl-Glutamate [boundary] => Tyrosyl-Glutamate [extracellular]

2365. Exchange of TyrLeuArg (EX_tyrleuarg[e])
   Tyrosyl-Leucyl-Arginine [extracellular] => Tyrosyl-Leucyl-Arginine [boundary]

2366. Exchange of TyrLeuArg (reversible) (EX_tyrleuarg[e]_REV)
   Tyrosyl-Leucyl-Arginine [boundary] => Tyrosyl-Leucyl-Arginine [extracellular]

2367. Exchange of TyrPhetyr (EX_tyrphetyr[e])
   Tyrosyl-Phenylalanyl-Tyrosine [extracellular] => Tyrosyl-Phenylalanyl-Tyrosine [boundary]

2368. Exchange of TyrPhetyr (reversible) (EX_tyrphetyr[e]_REV)
   Tyrosyl-Phenylalanyl-Tyrosine [boundary] => Tyrosyl-Phenylalanyl-Tyrosine [extracellular]

2369. Exchange of TyrThr (EX_tyrthr[e])
   Tyrosyl-Threonine [extracellular] => Tyrosyl-Threonine [boundary]

2370. Exchange of TyrThr (reversible) (EX_tyrthr[e]_REV)
   Tyrosyl-Threonine [boundary] => Tyrosyl-Threonine [extracellular]

2371. Exchange of TyrTrpPhe (EX_tyrtrpphe[e])
   Tyrosyl-Tryptophanyl-Phenylalanine [extracellular] => Tyrosyl-Tryptophanyl-Phenylalanine [boundary]

2372. Exchange of TyrTrpPhe (reversible) (EX_tyrtrpphe[e]_REV)
   Tyrosyl-Tryptophanyl-Phenylalanine [boundary] => Tyrosyl-Tryptophanyl-Phenylalanine [extracellular]

2373. Exchange of Tyrtyr (EX_tyrtyr[e])
   Tyrosyl-Tyrosine [extracellular] => Tyrosyl-Tyrosine [boundary]

2374. Exchange of Tyrtyr (reversible) (EX_tyrtyr[e]_REV)
   Tyrosyl-Tyrosine [boundary] => Tyrosyl-Tyrosine [extracellular]

2375. Exchange of TyrValMet (EX_tyrvalmet[e])
   Tyrosyl-Valyl-Methionine [extracellular] => Tyrosyl-Valyl-Methionine [boundary]

2376. Exchange of TyrValMet (reversible) (EX_tyrvalmet[e]_REV)
   Tyrosyl-Valyl-Methionine [boundary] => Tyrosyl-Valyl-Methionine [extracellular]

2377. Exchange of ValArgGly (EX_valarggly[e])
   Valyl-Arginyl-Glycine [extracellular] => Valyl-Arginyl-Glycine [boundary]

2378. Exchange of ValArgGly (reversible) (EX_valarggly[e]_REV)
   Valyl-Arginyl-Glycine [boundary] => Valyl-Arginyl-Glycine [extracellular]

2379. Exchange of ValHisAsn (EX_valhisasn[e])
   Valyl-Histidyl-Asparagine [extracellular] => Valyl-Histidyl-Asparagine [boundary]

2380. Exchange of ValHisAsn (reversible) (EX_valhisasn[e]_REV)
   Valyl-Histidyl-Asparagine [boundary] => Valyl-Histidyl-Asparagine [extracellular]

2381. Exchange of ValLeuPhe (EX_valleuphe[e])
   Valyl-Leucyl-Phenylalanine [extracellular] => Valyl-Leucyl-Phenylalanine [boundary]

2382. Exchange of ValLeuPhe (reversible) (EX_valleuphe[e]_REV)
   Valyl-Leucyl-Phenylalanine [boundary] => Valyl-Leucyl-Phenylalanine [extracellular]

2383. Exchange of ValLystyr (EX_vallystyr[e])
   Valyl-Lysyl-Tyrosine [extracellular] => Valyl-Lysyl-Tyrosine [boundary]

2384. Exchange of ValLystyr (reversible) (EX_vallystyr[e]_REV)
   Valyl-Lysyl-Tyrosine [boundary] => Valyl-Lysyl-Tyrosine [extracellular]

2385. Exchange of ValPheArg (EX_valphearg[e])
   Valyl-Phenylalanyl-Arginine [extracellular] => Valyl-Phenylalanyl-Arginine [boundary]

2386. Exchange of ValPheArg (reversible) (EX_valphearg[e]_REV)
   Valyl-Phenylalanyl-Arginine [boundary] => Valyl-Phenylalanyl-Arginine [extracellular]

2387. Exchange of ValProTrp (EX_valprotrp[e])
   Valyl-Prolyl-Tryptophan [extracellular] => Valyl-Prolyl-Tryptophan [boundary]

2388. Exchange of ValProTrp (reversible) (EX_valprotrp[e]_REV)
   Valyl-Prolyl-Tryptophan [boundary] => Valyl-Prolyl-Tryptophan [extracellular]

2389. Exchange of ValSerArg (EX_valserarg[e])
   Valyl-Seryl-Arginine [extracellular] => Valyl-Seryl-Arginine [boundary]

2390. Exchange of ValSerArg (reversible) (EX_valserarg[e]_REV)
   Valyl-Seryl-Arginine [boundary] => Valyl-Seryl-Arginine [extracellular]

2391. Exchange of ValTrpPhe (EX_valtrpphe[e])
   Valyl-Tryptophanyl-Phenylalanine [extracellular] => Valyl-Tryptophanyl-Phenylalanine [boundary]

2392. Exchange of ValTrpPhe (reversible) (EX_valtrpphe[e]_REV)
   Valyl-Tryptophanyl-Phenylalanine [boundary] => Valyl-Tryptophanyl-Phenylalanine [extracellular]

2393. Exchange of ValTrpVal (EX_valtrpval[e])
   Valyl-Tryptophanyl-Valine [extracellular] => Valyl-Tryptophanyl-Valine [boundary]

2394. Exchange of ValTrpVal (reversible) (EX_valtrpval[e]_REV)
   Valyl-Tryptophanyl-Valine [boundary] => Valyl-Tryptophanyl-Valine [extracellular]

2395. Exchange of ValVal (EX_valval[e])
   Valyl-Valine [extracellular] => Valyl-Valine [boundary]

2396. Exchange of ValVal (reversible) (EX_valval[e]_REV)
   Valyl-Valine [boundary] => Valyl-Valine [extracellular]

2397. Exchange of TrpGlyAsp (EX_trpglyasp[e])
   Tryptophanyl-Glycyl-Aspartate [extracellular] => Tryptophanyl-Glycyl-Aspartate [boundary]

2398. Exchange of TrpGlyAsp (reversible) (EX_trpglyasp[e]_REV)
   Tryptophanyl-Glycyl-Aspartate [boundary] => Tryptophanyl-Glycyl-Aspartate [extracellular]

2399. Exchange of Sphingomyelin (EX_sphmyln_hs[e])
   SM pool [extracellular] => SM pool [boundary]

2400. Exchange of Sphingomyelin (reversible) (EX_sphmyln_hs[e]_REV)
   SM pool [boundary] => SM pool [extracellular]

2401. Exchange of Hexanoate (N-C6:0) (EX_hxa[e])
   Hexanoate (N-C6:0) [extracellular] => Hexanoate (N-C6:0) [boundary]

2402. Exchange of Hexanoate (N-C6:0) (reversible) (EX_hxa[e]_REV)
   Hexanoate (N-C6:0) [boundary] => Hexanoate (N-C6:0) [extracellular]

2403. Exchange of Homocystine (EX_Lhcystin[e])
   L-Homocystine [extracellular] => L-Homocystine [boundary]

2404. Exchange of Homocystine (reversible) (EX_Lhcystin[e]_REV)
   L-Homocystine [boundary] => L-Homocystine [extracellular]

2405. Exchange of Core 4 (Mucin O-Glycan) (EX_core4[e])
   core 4 [extracellular] => core 4 [boundary]

2406. Exchange of Core 4 (Mucin O-Glycan)  (reversible) (EX_core4[e]_REV)
   core 4 [boundary] => core 4 [extracellular]

2407. Exchange of F1Alpha (Mucin O-Glycan) (EX_f1a[e])
   F1alpha [extracellular] => F1alpha [boundary]

2408. Exchange of F1Alpha (Mucin O-Glycan)  (reversible) (EX_f1a[e]_REV)
   F1alpha [boundary] => F1alpha [extracellular]

2409. Exchange of Galactosamine (EX_galam[e])
   D-Galactosamine [extracellular] => D-Galactosamine [boundary]

2410. Exchange of Galactosamine  (reversible) (EX_galam[e]_REV)
   D-Galactosamine [boundary] => D-Galactosamine [extracellular]

2411. Exchange of gncore 1 (Mucin O-Glycan) (EX_gncore1[e])
   glcnac-alpha-1,4-core 1 [extracellular] => glcnac-alpha-1,4-core 1 [boundary]

2412. Exchange of gncore 1 (Mucin O-Glycan)  (reversible) (EX_gncore1[e]_REV)
   glcnac-alpha-1,4-core 1 [boundary] => glcnac-alpha-1,4-core 1 [extracellular]

2413. Exchange of Menaquinone 10 (EX_mqn10[e])
   Menaquinone-10 [extracellular] => Menaquinone-10 [boundary]

2414. Exchange of Menaquinone 10  (reversible) (EX_mqn10[e]_REV)
   Menaquinone-10 [boundary] => Menaquinone-10 [extracellular]

2415. Exchange of Menaquinone 11 (EX_mqn11[e])
   Menaquinone-11 [extracellular] => Menaquinone-11 [boundary]

2416. Exchange of Menaquinone 11  (reversible) (EX_mqn11[e]_REV)
   Menaquinone-11 [boundary] => Menaquinone-11 [extracellular]

2417. Exchange of Menaquinone 7 (EX_mqn7[e])
   Menaquinone-7 [extracellular] => Menaquinone-7 [boundary]

2418. Exchange of Menaquinone 7  (reversible) (EX_mqn7[e]_REV)
   Menaquinone-7 [boundary] => Menaquinone-7 [extracellular]

2419. Exchange of Menaquinone 9 (EX_mqn9[e])
   Menaquinone-9 [extracellular] => Menaquinone-9 [boundary]

2420. Exchange of Menaquinone 9  (reversible) (EX_mqn9[e]_REV)
   Menaquinone-9 [boundary] => Menaquinone-9 [extracellular]

2421. Exchange of De-Fuc Form of Pa6 (W/O Peptide Linkage) (EX_s2l2n2m2m[e])
   de-Fuc form of PA6 (wo peptide linkage) [extracellular] => de-Fuc form of PA6 (wo peptide linkage) [boundary]

2422. Exchange of De-Fuc Form of Pa6 (W/O Peptide Linkage)  (reversible) (EX_s2l2n2m2m[e]_REV)
   de-Fuc form of PA6 (wo peptide linkage) [boundary] => de-Fuc form of PA6 (wo peptide linkage) [extracellular]

2423. Exchange of Lipoamide (EX_lpam[e])
   lipoamide [extracellular] => lipoamide [boundary]

2424. Exchange of Lipoamide  (reversible) (EX_lpam[e]_REV)
   lipoamide [boundary] => lipoamide [extracellular]

2425. Exchange of N-Acetylgalactosamine (EX_acgal[e])
   N-acetylgalactosamine [extracellular] => N-acetylgalactosamine [boundary]

2426. Exchange of N-Acetylgalactosamine  (reversible) (EX_acgal[e]_REV)
   N-acetylgalactosamine [boundary] => N-acetylgalactosamine [extracellular]

2427. Exchange of N-Acetylneuraminate (EX_acnam[e])
   N-acetylneuraminate [extracellular] => N-acetylneuraminate [boundary]

2428. Exchange of N-Acetylneuraminate  (reversible) (EX_acnam[e]_REV)
   N-acetylneuraminate [boundary] => N-acetylneuraminate [extracellular]

2429. Exchange of Phosphocreatine (EX_pcreat[e])
   creatine-phosphate [extracellular] => creatine-phosphate [boundary]

2430. Exchange of Phosphocreatine (reversible) (EX_pcreat[e]_REV)
   creatine-phosphate [boundary] => creatine-phosphate [extracellular]

2431. Exchange of Cis-Aconitate (EX_HC00342[e])
   cis-aconitate [extracellular] => cis-aconitate [boundary]

2432. Exchange of Cis-Aconitate (reversible) (EX_HC00342[e]_REV)
   cis-aconitate [boundary] => cis-aconitate [extracellular]

2433. Exchange of Azelaic Acid (EX_C08261[e])
   azelaic acid [extracellular] => azelaic acid [boundary]

2434. Exchange of Azelaic Acid (reversible) (EX_C08261[e]_REV)
   azelaic acid [boundary] => azelaic acid [extracellular]

2435. Exchange of Phosphatidate (EX_pa_hs[e])
   phosphatidate-LD-TAG pool [extracellular] => phosphatidate-LD-TAG pool [boundary]

2436. Exchange of Phosphatidate (reversible) (EX_pa_hs[e]_REV)
   phosphatidate-LD-TAG pool [boundary] => phosphatidate-LD-TAG pool [extracellular]

2437. Exchange of O-Methylhippurate (EX_CE2934[e])
   O-methylhippurate [extracellular] => O-methylhippurate [boundary]

2438. Exchange of O-Methylhippurate (reversible) (EX_CE2934[e]_REV)
   O-methylhippurate [boundary] => O-methylhippurate [extracellular]

2439. Exchange of Phosphorylase-Limit Dextrin (EX_dxtrn[e])
   glycogenin G4G4 [extracellular] => glycogenin G4G4 [boundary]

2440. Exchange of Phosphorylase-Limit Dextrin (reversible) (EX_dxtrn[e]_REV)
   glycogenin G4G4 [boundary] => glycogenin G4G4 [extracellular]

2441. Exchange of 3Alpha, 7Alpha-Dihydroxy-5Beta-Cholestanate (EX_dhcholestanate[e])
   3alpha,7alpha-dihydroxy-5beta-cholestanate [extracellular] => 3alpha,7alpha-dihydroxy-5beta-cholestanate [boundary]

2442. Exchange of 3Alpha, 7Alpha-Dihydroxy-5Beta-Cholestanate (reversible) (EX_dhcholestanate[e]_REV)
   3alpha,7alpha-dihydroxy-5beta-cholestanate [boundary] => 3alpha,7alpha-dihydroxy-5beta-cholestanate [extracellular]

2443. Exchange of 3Alpha, 7Alpha, 12Alpha-Trihydroxy-5Beta-Cholestanoate (EX_thcholstoic[e])
   3alpha,7alpha,12alpha-trihydroxy-5beta-cholestanate [extracellular] => 3alpha,7alpha,12alpha-trihydroxy-5beta-cholestanate [boundary]

2444. Exchange of 3Alpha, 7Alpha, 12Alpha-Trihydroxy-5Beta-Cholestanoate (reversible) (EX_thcholstoic[e]_REV)
   3alpha,7alpha,12alpha-trihydroxy-5beta-cholestanate [boundary] => 3alpha,7alpha,12alpha-trihydroxy-5beta-cholestanate [extracellular]

2445. Exchange of 5Beta-Cholestane-3Alpha, 7Alpha, 26-Triol (EX_xol7ah3[e])
   5beta-cholestane-3alpha,7alpha,26-triol [extracellular] => 5beta-cholestane-3alpha,7alpha,26-triol [boundary]

2446. Exchange of 5Beta-Cholestane-3Alpha, 7Alpha, 26-Triol (reversible) (EX_xol7ah3[e]_REV)
   5beta-cholestane-3alpha,7alpha,26-triol [boundary] => 5beta-cholestane-3alpha,7alpha,26-triol [extracellular]

2447. Exchange of 7Alpha-Hydroxycholest-4-En-3-One (EX_xol7aone[e])
   7alpha-hydroxycholest-4-en-3-one [extracellular] => 7alpha-hydroxycholest-4-en-3-one [boundary]

2448. Exchange of 7Alpha-Hydroxycholest-4-En-3-One (reversible) (EX_xol7aone[e]_REV)
   7alpha-hydroxycholest-4-en-3-one [boundary] => 7alpha-hydroxycholest-4-en-3-one [extracellular]

2449. Exchange of 7Alpha, 12Alpha-Dihydroxycholest-4-En-3-One (EX_xoldiolone[e])
   7alpha,12alpha-dihydroxycholest-4-en-3-one [extracellular] => 7alpha,12alpha-dihydroxycholest-4-en-3-one [boundary]

2450. Exchange of 7Alpha, 12Alpha-Dihydroxycholest-4-En-3-One (reversible) (EX_xoldiolone[e]_REV)
   7alpha,12alpha-dihydroxycholest-4-en-3-one [boundary] => 7alpha,12alpha-dihydroxycholest-4-en-3-one [extracellular]

2451. Exchange of 7-Ketolithocholate (EX_7klitchol[e])
   7-Ketolithocholate [extracellular] => 7-Ketolithocholate [boundary]

2452. Exchange of 7-Ketolithocholate (reversible) (EX_7klitchol[e]_REV)
   7-Ketolithocholate [boundary] => 7-Ketolithocholate [extracellular]

2453. Exchange of 2-Oxobutanoate (EX_2obut[e])
   2-oxobutyrate [extracellular] => 2-oxobutyrate [boundary]

2454. Exchange of 2-Oxobutanoate (reversible) (EX_2obut[e]_REV)
   2-oxobutyrate [boundary] => 2-oxobutyrate [extracellular]

2455. Exchange of Glutarate (EX_glutar[e])
   Glutarate [extracellular] => Glutarate [boundary]

2456. Exchange of Glutarate (reversible) (EX_glutar[e]_REV)
   Glutarate [boundary] => Glutarate [extracellular]

2457. Exchange of D-Gluconate (EX_glcn[e])
   D-gluconic acid [extracellular] => D-gluconic acid [boundary]

2458. Exchange of D-Gluconate (reversible) (EX_glcn[e]_REV)
   D-gluconic acid [boundary] => D-gluconic acid [extracellular]

2459. Exchange of Fumarate (EX_fum[e])
   fumarate [extracellular] => fumarate [boundary]

2460. Exchange of Fumarate (reversible) (EX_fum[e]_REV)
   fumarate [boundary] => fumarate [extracellular]

2461. Exchange of Glycylleucine (EX_glyleu[e])
   Glycylleucine [extracellular] => Glycylleucine [boundary]

2462. Exchange of Glycylleucine  (reversible) (EX_glyleu[e]_REV)
   Glycylleucine [boundary] => Glycylleucine [extracellular]

2463. Exchange of Glycylphenylalaine (EX_glyphe[e])
   Glycyl-Phenylalanine [extracellular] => Glycyl-Phenylalanine [boundary]

2464. Exchange of Glycylphenylalaine (reversible) (EX_glyphe[e]_REV)
   Glycyl-Phenylalanine [boundary] => Glycyl-Phenylalanine [extracellular]

2465. Exchange of Glypro (EX_glypro[e])
   Glycylproline [extracellular] => Glycylproline [boundary]

2466. Exchange of Glypro (reversible) (EX_glypro[e]_REV)
   Glycylproline [boundary] => Glycylproline [extracellular]

2467. Exchange of L-Malate (EX_mal_L[e])
   malate [extracellular] => malate [boundary]

2468. Exchange of L-Malate (reversible) (EX_mal_L[e]_REV)
   malate [boundary] => malate [extracellular]

2469. Exchange of Indole-3-Acetate (EX_ind3ac[e])
   indoleacetate [extracellular] => indoleacetate [boundary]

2470. Exchange of Indole-3-Acetate (reversible) (EX_ind3ac[e]_REV)
   indoleacetate [boundary] => indoleacetate [extracellular]

2471. Exchange of Galactitol (EX_galt[e])
   galactitol [extracellular] => galactitol [boundary]

2472. Exchange of Galactitol (reversible) (EX_galt[e]_REV)
   galactitol [boundary] => galactitol [extracellular]

2473. Exchange of Glcr (EX_glcr[e])
   D-glucarate [extracellular] => D-glucarate [boundary]

2474. Exchange of Glcr (reversible) (EX_glcr[e]_REV)
   D-glucarate [boundary] => D-glucarate [extracellular]

2475. Exchange of D-Glucuronate (EX_glcur[e])
   glucuronate [extracellular] => glucuronate [boundary]

2476. Exchange of D-Glucuronate  (reversible) (EX_glcur[e]_REV)
   glucuronate [boundary] => glucuronate [extracellular]

2477. Exchange of Maltohexaose (EX_malthx[e])
   Maltohexaose [extracellular] => Maltohexaose [boundary]

2478. Exchange of Maltohexaose  (reversible) (EX_malthx[e]_REV)
   Maltohexaose [boundary] => Maltohexaose [extracellular]

2479. Exchange of 1, 4-Butanediammonium (EX_ptrc[e])
   putrescine [extracellular] => putrescine [boundary]

2480. Exchange of 1, 4-Butanediammonium (reversible) (EX_ptrc[e]_REV)
   putrescine [boundary] => putrescine [extracellular]

2481. Exchange of Spermidine (EX_spmd[e])
   spermidine [extracellular] => spermidine [boundary]

2482. Exchange of Spermidine (reversible) (EX_spmd[e]_REV)
   spermidine [boundary] => spermidine [extracellular]

2483. Exchange of Xanthine (EX_xan[e])
   xanthine [extracellular] => xanthine [boundary]

2484. Exchange of Xanthine  (reversible) (EX_xan[e]_REV)
   xanthine [boundary] => xanthine [extracellular]

2485. Exchange of 4-Hydroxybenzoate (EX_4hbz[e])
   4-hydroxybenzoate [extracellular] => 4-hydroxybenzoate [boundary]

2486. Exchange of 4-Hydroxybenzoate (reversible) (EX_4hbz[e]_REV)
   4-hydroxybenzoate [boundary] => 4-hydroxybenzoate [extracellular]

2487. Exchange of 34Dhpha (EX_34dhpha[e])
   3,4-dihydroxyphenylacetate [extracellular] => 3,4-dihydroxyphenylacetate [boundary]

2488. Exchange of 34Dhpha (reversible) (EX_34dhpha[e]_REV)
   3,4-dihydroxyphenylacetate [boundary] => 3,4-dihydroxyphenylacetate [extracellular]

2489. Exchange of Menaquinone 8 (EX_mqn8[e])
   Menaquinone-8 [extracellular] => Menaquinone-8 [boundary]

2490. Exchange of Menaquinone 8  (reversible) (EX_mqn8[e]_REV)
   Menaquinone-8 [boundary] => Menaquinone-8 [extracellular]

2491. Exchange of Indole (EX_indole[e])
   Indole [extracellular] => Indole [boundary]

2492. Exchange of Indole  (reversible) (EX_indole[e]_REV)
   Indole [boundary] => Indole [extracellular]

2493. Exchange of Methanethiol (EX_ch4s[e])
   Methanethiol [extracellular] => Methanethiol [boundary]

2494. Exchange of Methanethiol (reversible) (EX_ch4s[e]_REV)
   Methanethiol [boundary] => Methanethiol [extracellular]

2495. Exchange of Phenylpyruvate (EX_phpyr[e])
   phenylpyruvate [extracellular] => phenylpyruvate [boundary]

2496. Exchange of Phenylpyruvate (reversible) (EX_phpyr[e]_REV)
   phenylpyruvate [boundary] => phenylpyruvate [extracellular]

2497. Exchange of Tyramine (EX_tym[e])
   tyramine [extracellular] => tyramine [boundary]

2498. Exchange of Tyramine (reversible) (EX_tym[e]_REV)
   tyramine [boundary] => tyramine [extracellular]

2499. 2-Hydroxyphenylacetate (EX_2hyoxplac[e])
   2-hydroxyphenylacetate [extracellular] => 2-hydroxyphenylacetate [boundary]

2500. 2-Hydroxyphenylacetate (reversible) (EX_2hyoxplac[e]_REV)
   2-hydroxyphenylacetate [boundary] => 2-hydroxyphenylacetate [extracellular]

2501. Exchange of Lanosterol (EX_lanost[e])
   lanosterol [extracellular] => lanosterol [boundary]

2502. Exchange of Lanosterol (reversible) (EX_lanost[e]_REV)
   lanosterol [boundary] => lanosterol [extracellular]

2503. Exchange of 3-Methoxy-4-Hydroxymandelate (EX_3mox4hoxm[e])
   vanillylmandelate [extracellular] => vanillylmandelate [boundary]

2504. Exchange of 3-Methoxy-4-Hydroxymandelate (reversible) (EX_3mox4hoxm[e]_REV)
   vanillylmandelate [boundary] => vanillylmandelate [extracellular]

2505. Exchange of Glyoxylate (EX_glx[e])
   glyoxalate [extracellular] => glyoxalate [boundary]

2506. Exchange of Glyoxylate (reversible) (EX_glx[e]_REV)
   glyoxalate [boundary] => glyoxalate [extracellular]

2507. Exchange of 2-Methylbutyrylglycine (EX_CE4970[e])
   2-methylbutyrylglycine [extracellular] => 2-methylbutyrylglycine [boundary]

2508. Exchange of 2-Methylbutyrylglycine (reversible) (EX_CE4970[e]_REV)
   2-methylbutyrylglycine [boundary] => 2-methylbutyrylglycine [extracellular]

2509. Exchange of 3-Methyl-Crotonyl-Glycine (EX_CE2026[e])
   3-methylcrotonoylglycine [extracellular] => 3-methylcrotonoylglycine [boundary]

2510. Exchange of 3-Methyl-Crotonyl-Glycine (reversible) (EX_CE2026[e]_REV)
   3-methylcrotonoylglycine [boundary] => 3-methylcrotonoylglycine [extracellular]

2511. Exchange of Isovalerylglycine (EX_CE4968[e])
   isovalerylglycine [extracellular] => isovalerylglycine [boundary]

2512. Exchange of Isovalerylglycine (reversible) (EX_CE4968[e]_REV)
   isovalerylglycine [boundary] => isovalerylglycine [extracellular]

2513. Exchange of N-Acetyl-Tyrosine (EX_actyr[e])
   N-Acetyl-Tyrosine [extracellular] => N-Acetyl-Tyrosine [boundary]

2514. Exchange of N-Acetyl-Tyrosine (reversible) (EX_actyr[e]_REV)
   N-Acetyl-Tyrosine [boundary] => N-Acetyl-Tyrosine [extracellular]

2515. Exchange of Succinylacetone (EX_sucaceto[e])
   Succinylacetone [extracellular] => Succinylacetone [boundary]

2516. Exchange of Succinylacetone (reversible) (EX_sucaceto[e]_REV)
   Succinylacetone [boundary] => Succinylacetone [extracellular]

2517. Exchange of Vanil-Lactate (EX_vanillac[e])
   Vanil-Lactate [extracellular] => Vanil-Lactate [boundary]

2518. Exchange of Vanil-Lactate (reversible) (EX_vanillac[e]_REV)
   Vanil-Lactate [boundary] => Vanil-Lactate [extracellular]

2519. Exchange of Acetyl-Vanilalanine (EX_nacvanala[e])
   N-Acetylvanilalanine [extracellular] => N-Acetylvanilalanine [boundary]

2520. Exchange of Acetyl-Vanilalanine (reversible) (EX_nacvanala[e]_REV)
   N-Acetylvanilalanine [boundary] => N-Acetylvanilalanine [extracellular]

2521. Exchange of 2-Hydroxy-3-Methyl-Valerate (EX_2h3mv[e])
   2-Hydroxy-3-Methyl-Valerate [extracellular] => 2-Hydroxy-3-Methyl-Valerate [boundary]

2522. Exchange of 2-Hydroxy-3-Methyl-Valerate (reversible) (EX_2h3mv[e]_REV)
   2-Hydroxy-3-Methyl-Valerate [boundary] => 2-Hydroxy-3-Methyl-Valerate [extracellular]

2523. Exchange of 2-Hydroxy-Isovalerate (EX_2hiv[e])
   2-Hydroxy-Isovalerate [extracellular] => 2-Hydroxy-Isovalerate [boundary]

2524. Exchange of 2-Hydroxy-Isovalerate (reversible) (EX_2hiv[e]_REV)
   2-Hydroxy-Isovalerate [boundary] => 2-Hydroxy-Isovalerate [extracellular]

2525. Exchange of 2-Methyl-3-Hydroxy-Butyrate (EX_2m3hbu[e])
   2-Methyl-3-Hydroxy-Butyrate [extracellular] => 2-Methyl-3-Hydroxy-Butyrate [boundary]

2526. Exchange of 2-Methyl-3-Hydroxy-Butyrate (reversible) (EX_2m3hbu[e]_REV)
   2-Methyl-3-Hydroxy-Butyrate [boundary] => 2-Methyl-3-Hydroxy-Butyrate [extracellular]

2527. Exchange of 2-Methyl-3-Hydroxy-Valerate (EX_2m3hvac[e])
   2-Methyl-3-Hydroxy-Valerate [extracellular] => 2-Methyl-3-Hydroxy-Valerate [boundary]

2528. Exchange of 2-Methyl-3-Hydroxy-Valerate (reversible) (EX_2m3hvac[e]_REV)
   2-Methyl-3-Hydroxy-Valerate [boundary] => 2-Methyl-3-Hydroxy-Valerate [extracellular]

2529. Exchange of 3-Hydroxy-3-Methyl-Glutarate (EX_3h3mglt[e])
   3-Hydroxy-3-Methyl-Glutarate [extracellular] => 3-Hydroxy-3-Methyl-Glutarate [boundary]

2530. Exchange of 3-Hydroxy-3-Methyl-Glutarate (reversible) (EX_3h3mglt[e]_REV)
   3-Hydroxy-3-Methyl-Glutarate [boundary] => 3-Hydroxy-3-Methyl-Glutarate [extracellular]

2531. Exchange of 3-Methyl-Glutaconate (EX_3mglutac[e])
   3-Methyl-Glutaconate [extracellular] => 3-Methyl-Glutaconate [boundary]

2532. Exchange of 3-Methyl-Glutaconate (reversible) (EX_3mglutac[e]_REV)
   3-Methyl-Glutaconate [boundary] => 3-Methyl-Glutaconate [extracellular]

2533. Exchange of 3-Methyl-Glutarate (EX_3mglutr[e])
   3-Methyl-Glutarate [extracellular] => 3-Methyl-Glutarate [boundary]

2534. Exchange of 3-Methyl-Glutarate (reversible) (EX_3mglutr[e]_REV)
   3-Methyl-Glutarate [boundary] => 3-Methyl-Glutarate [extracellular]

2535. Exchange of Propionyl-Glycine (EX_ppiogly[e])
   Propionyl-Glycine [extracellular] => Propionyl-Glycine [boundary]

2536. Exchange of Propionyl-Glycine (reversible) (EX_ppiogly[e]_REV)
   Propionyl-Glycine [boundary] => Propionyl-Glycine [extracellular]

2537. Exchange of Mevalonate-Lactone (EX_mvlac[e])
   Mevalonate-Lactone [extracellular] => Mevalonate-Lactone [boundary]

2538. Exchange of Mevalonate-Lactone (reversible) (EX_mvlac[e]_REV)
   Mevalonate-Lactone [boundary] => Mevalonate-Lactone [extracellular]

2539. Exchange of Tiglylglycine (EX_tiggly[e])
   Tiglyl Glycine [extracellular] => Tiglyl Glycine [boundary]

2540. Exchange of Tiglylglycine (reversible) (EX_tiggly[e]_REV)
   Tiglyl Glycine [boundary] => Tiglyl Glycine [extracellular]

2541. Excahnge of 3-Hydroxy-Glutarate (EX_3ohglutac[e])
   3-Hydroxy-Glutarate [extracellular] => 3-Hydroxy-Glutarate [boundary]

2542. Excahnge of 3-Hydroxy-Glutarate (reversible) (EX_3ohglutac[e]_REV)
   3-Hydroxy-Glutarate [boundary] => 3-Hydroxy-Glutarate [extracellular]

2543. Exchange of Glutaconate (EX_glutcon[e])
   Glutaconate [extracellular] => Glutaconate [boundary]

2544. Exchange of Glutaconate (reversible) (EX_glutcon[e]_REV)
   Glutaconate [boundary] => Glutaconate [extracellular]

2545. Exchange of 3-Hydroxy-Isovalerate (EX_3hivac[e])
   3-Hydroxyisovaleric Acid [extracellular] => 3-Hydroxyisovaleric Acid [boundary]

2546. Exchange of 3-Hydroxy-Isovalerate (reversible) (EX_3hivac[e]_REV)
   3-Hydroxyisovaleric Acid [boundary] => 3-Hydroxyisovaleric Acid [extracellular]

2547. Exchange of 3-Hydroxy-Adipate (EX_3hadpac[e])
   3-Hydroxy-Adipate [extracellular] => 3-Hydroxy-Adipate [boundary]

2548. Exchange of 3-Hydroxy-Adipate (reversible) (EX_3hadpac[e]_REV)
   3-Hydroxy-Adipate [boundary] => 3-Hydroxy-Adipate [extracellular]

2549. Exchange of 3-Hydroxy-Sebacic Acid (EX_3ohsebac[e])
   3-Hydroxy-Sebacic Acid [extracellular] => 3-Hydroxy-Sebacic Acid [boundary]

2550. Exchange of 3-Hydroxy-Sebacic Acid (reversible) (EX_3ohsebac[e]_REV)
   3-Hydroxy-Sebacic Acid [boundary] => 3-Hydroxy-Sebacic Acid [extracellular]

2551. Exchange of 3-Hydoxy-Suberic Acid (EX_3ohsubac[e])
   3-Hydoxy-Suberic Acid [extracellular] => 3-Hydoxy-Suberic Acid [boundary]

2552. Exchange of 3-Hydoxy-Suberic Acid (reversible) (EX_3ohsubac[e]_REV)
   3-Hydoxy-Suberic Acid [boundary] => 3-Hydoxy-Suberic Acid [extracellular]

2553. Exchange of 5-Hydroxy-Hexanoate (EX_5ohhexa[e])
   5-Hydroxyhexanoic Acid [extracellular] => 5-Hydroxyhexanoic Acid [boundary]

2554. Exchange of 5-Hydroxy-Hexanoate (reversible) (EX_5ohhexa[e]_REV)
   5-Hydroxyhexanoic Acid [boundary] => 5-Hydroxyhexanoic Acid [extracellular]

2555. Exchange of 7-Hydroxy-Octanoate (EX_7ohocata[e])
   7-Hydroxy-Octanoate [extracellular] => 7-Hydroxy-Octanoate [boundary]

2556. Exchange of 7-Hydroxy-Octanoate (reversible) (EX_7ohocata[e]_REV)
   7-Hydroxy-Octanoate [boundary] => 7-Hydroxy-Octanoate [extracellular]

2557. Exchange of Ethylmalonic Acid (EX_ethmalac[e])
   Ethylmalonic Acid [extracellular] => Ethylmalonic Acid [boundary]

2558. Exchange of Ethylmalonic Acid (reversible) (EX_ethmalac[e]_REV)
   Ethylmalonic Acid [boundary] => Ethylmalonic Acid [extracellular]

2559. Exchange of Hexanoyl-Glycine (EX_hexgly[e])
   Hexanoyl-Glycine [extracellular] => Hexanoyl-Glycine [boundary]

2560. Exchange of Hexanoyl-Glycine (reversible) (EX_hexgly[e]_REV)
   Hexanoyl-Glycine [boundary] => Hexanoyl-Glycine [extracellular]

2561. Exchange of Methyl-Succinate (EX_methsucc[e])
   Methyl-Succinate [extracellular] => Methyl-Succinate [boundary]

2562. Exchange of Methyl-Succinate (reversible) (EX_methsucc[e]_REV)
   Methyl-Succinate [boundary] => Methyl-Succinate [extracellular]

2563. Exchange of Suberyl-Glycine (EX_subgly[e])
   Suberyl-Glycine [extracellular] => Suberyl-Glycine [boundary]

2564. Exchange of Suberyl-Glycine (reversible) (EX_subgly[e]_REV)
   Suberyl-Glycine [boundary] => Suberyl-Glycine [extracellular]

2565. Exchange of 4-Hydroxy-Butyrate (EX_4ohbut[e])
   4-Hydroxy-Butyrate [extracellular] => 4-Hydroxy-Butyrate [boundary]

2566. Exchange of 4-Hydroxy-Butyrate (reversible) (EX_4ohbut[e]_REV)
   4-Hydroxy-Butyrate [boundary] => 4-Hydroxy-Butyrate [extracellular]

2567. Exchange of 2-Hydroxy-Isocaproate (EX_2hxic_L[e])
   2-Hydroxy-Isocaproate [extracellular] => 2-Hydroxy-Isocaproate [boundary]

2568. Exchange of 2-Hydroxy-Isocaproate (reversible) (EX_2hxic_L[e]_REV)
   2-Hydroxy-Isocaproate [boundary] => 2-Hydroxy-Isocaproate [extracellular]

2569. Exchnage of 2-Hydroxy-Glutarate (EX_2hydog[e])
   2-Hydroxy-Glutarate [extracellular] => 2-Hydroxy-Glutarate [boundary]

2570. Exchnage of 2-Hydroxy-Glutarate (reversible) (EX_2hydog[e]_REV)
   2-Hydroxy-Glutarate [boundary] => 2-Hydroxy-Glutarate [extracellular]

2571. Exchange of 7Z, 10Z-Hexadecadienoic Acid (EX_thexdd[e])
   7Z,10Z-Hexadecadienoic Acid [extracellular] => 7Z,10Z-Hexadecadienoic Acid [boundary]

2572. Exchange of 7Z, 10Z-Hexadecadienoic Acid (reversible) (EX_thexdd[e]_REV)
   7Z,10Z-Hexadecadienoic Acid [boundary] => 7Z,10Z-Hexadecadienoic Acid [extracellular]

2573. Exchange of 7, 10, 13-Hexadecatrienoic Acid (EX_hexdtr[e])
   (Z,Z,Z)-7,10,13-Hexadecatrienoic Acid [extracellular] => (Z,Z,Z)-7,10,13-Hexadecatrienoic Acid [boundary]

2574. Exchange of 7, 10, 13-Hexadecatrienoic Acid (reversible) (EX_hexdtr[e]_REV)
   (Z,Z,Z)-7,10,13-Hexadecatrienoic Acid [boundary] => (Z,Z,Z)-7,10,13-Hexadecatrienoic Acid [extracellular]

2575. Exchange of Trans-Delta-2-Heptadecanoic Acid (EX_hpdece[e])
   Trans-Delta-2-Heptadecanoic Acid [extracellular] => Trans-Delta-2-Heptadecanoic Acid [boundary]

2576. Exchange of Trans-Delta-2-Heptadecanoic Acid (reversible) (EX_hpdece[e]_REV)
   Trans-Delta-2-Heptadecanoic Acid [boundary] => Trans-Delta-2-Heptadecanoic Acid [extracellular]

2577. Exchange of Trans, Cis, Cis-2, 11, 14-Eicosatrienoic Acid (EX_eic21114tr[e])
   Trans,Cis,Cis-2,11,14-Eicosatrienoic Acid [extracellular] => Trans,Cis,Cis-2,11,14-Eicosatrienoic Acid [boundary]

2578. Exchange of Trans, Cis, Cis-2, 11, 14-Eicosatrienoic Acid (reversible) (EX_eic21114tr[e]_REV)
   Trans,Cis,Cis-2,11,14-Eicosatrienoic Acid [boundary] => Trans,Cis,Cis-2,11,14-Eicosatrienoic Acid [extracellular]

2579. Exchange of 5, 8, 11, 14, 17-Eicosapentenoic Acid (EX_5eipenc[e])
   5,8,11,14,17-Eicosapentenoic Acid [extracellular] => 5,8,11,14,17-Eicosapentenoic Acid [boundary]

2580. Exchange of 5, 8, 11, 14, 17-Eicosapentenoic Acid (reversible) (EX_5eipenc[e]_REV)
   5,8,11,14,17-Eicosapentenoic Acid [boundary] => 5,8,11,14,17-Eicosapentenoic Acid [extracellular]

2581. Exchange of Isobutyrylglycine (EX_CE4969[e])
   isobutyrylglycine [extracellular] => isobutyrylglycine [boundary]

2582. Exchange of Isobutyrylglycine (reversible) (EX_CE4969[e]_REV)
   isobutyrylglycine [boundary] => isobutyrylglycine [extracellular]

2583. Exchange of N-Acetyl-L-Cysteine (EX_CE1310[e])
   N-acetyl-L-cysteine [extracellular] => N-acetyl-L-cysteine [boundary]

2584. Exchange of N-Acetyl-L-Cysteine (reversible) (EX_CE1310[e]_REV)
   N-acetyl-L-cysteine [boundary] => N-acetyl-L-cysteine [extracellular]

2585. Exchange of Trans-4-Coumarate (EX_T4hcinnm[e])
   4-coumarate [extracellular] => 4-coumarate [boundary]

2586. Exchange of Trans-4-Coumarate (reversible) (EX_T4hcinnm[e]_REV)
   4-coumarate [boundary] => 4-coumarate [extracellular]

2587. Exchange of Succinic Semialdehyde (EX_sucsal[e])
   succinate semialdehyde [extracellular] => succinate semialdehyde [boundary]

2588. Exchange of Succinic Semialdehyde (reversible) (EX_sucsal[e]_REV)
   succinate semialdehyde [boundary] => succinate semialdehyde [extracellular]

2589. Exchange of 15(R)-HEPE (EX_CE7081[e])
   15(R)-HEPE [extracellular] => 15(R)-HEPE [boundary]

2590. Exchange of 15(R)-HEPE (reversible) (EX_CE7081[e]_REV)
   15(R)-HEPE [boundary] => 15(R)-HEPE [extracellular]

2591. Exchange of Succinic Semialdehyde (EX_egme[e])
   ecgonine-methyl ester [extracellular] => ecgonine-methyl ester [boundary]

2592. Exchange of Succinic Semialdehyde (reversible) (EX_egme[e]_REV)
   ecgonine-methyl ester [boundary] => ecgonine-methyl ester [extracellular]

2593. Exchange of 12 Hydroxy Arachidonic Acid (EX_12harachd[e])
   12-hydroxy-arachidonate [extracellular] => 12-hydroxy-arachidonate [boundary]

2594. Exchange of 12 Hydroxy Arachidonic Acid (reversible) (EX_12harachd[e]_REV)
   12-hydroxy-arachidonate [boundary] => 12-hydroxy-arachidonate [extracellular]

2595. Exchange of 18 Hydroxy Arachidonic Acid (EX_18harachd[e])
   18-hydroxy-arachidonate [extracellular] => 18-hydroxy-arachidonate [boundary]

2596. Exchange of 18 Hydroxy Arachidonic Acid (reversible) (EX_18harachd[e]_REV)
   18-hydroxy-arachidonate [boundary] => 18-hydroxy-arachidonate [extracellular]

2597. Exchange of Squalene (EX_sql[e])
   squalene [extracellular] => squalene [boundary]

2598. Exchange of Squalene (reversible) (EX_sql[e]_REV)
   squalene [boundary] => squalene [extracellular]

2599. Exchange of 5-Guanidino-2-Oxopentanoic Acid (EX_5g2oxpt[e])
   5-guanidino-2-oxopentanoate [extracellular] => 5-guanidino-2-oxopentanoate [boundary]

2600. Exchange of 5-Guanidino-2-Oxopentanoic Acid (reversible) (EX_5g2oxpt[e]_REV)
   5-guanidino-2-oxopentanoate [boundary] => 5-guanidino-2-oxopentanoate [extracellular]

2601. Exchange of Androst-4-Ene-3, 17-Dione (EX_andrstndn[e])
   4-androstene-3,17-dione [extracellular] => 4-androstene-3,17-dione [boundary]

2602. Exchange of Androst-4-Ene-3, 17-Dione (reversible) (EX_andrstndn[e]_REV)
   4-androstene-3,17-dione [boundary] => 4-androstene-3,17-dione [extracellular]

2603. Exchange of 3Beta-Hydroxyandrost-5-En-17-One (EX_dhea[e])
   dehydroepiandrosterone [extracellular] => dehydroepiandrosterone [boundary]

2604. Exchange of 3Beta-Hydroxyandrost-5-En-17-One (reversible) (EX_dhea[e]_REV)
   dehydroepiandrosterone [boundary] => dehydroepiandrosterone [extracellular]

2605. Exchange of 16Alpha-Hydroxydehydroepiandrosterone (EX_eandrstrn[e])
   16alpha-hydroxydehydroepiandrosterone [extracellular] => 16alpha-hydroxydehydroepiandrosterone [boundary]

2606. Exchange of 16Alpha-Hydroxydehydroepiandrosterone (reversible) (EX_eandrstrn[e]_REV)
   16alpha-hydroxydehydroepiandrosterone [boundary] => 16alpha-hydroxydehydroepiandrosterone [extracellular]

2607. Exchange of 5Alpha-Androstane-3, 17-Dione (EX_andrstandn[e])
   5alpha-androstane-3,17-dione [extracellular] => 5alpha-androstane-3,17-dione [boundary]

2608. Exchange of 5Alpha-Androstane-3, 17-Dione (reversible) (EX_andrstandn[e]_REV)
   5alpha-androstane-3,17-dione [boundary] => 5alpha-androstane-3,17-dione [extracellular]

2609. Exchange of 5Alpha-Androstane-3Alpha, 17Beta-Diol (EX_CE2209[e])
   5alpha-androstane-3alpha,17beta-diol [extracellular] => 5alpha-androstane-3alpha,17beta-diol [boundary]

2610. Exchange of 5Alpha-Androstane-3Alpha, 17Beta-Diol (reversible) (EX_CE2209[e]_REV)
   5alpha-androstane-3alpha,17beta-diol [boundary] => 5alpha-androstane-3alpha,17beta-diol [extracellular]

2611. Exchange of Estrone (EX_estrone[e])
   estrone [extracellular] => estrone [boundary]

2612. Exchange of Estrone (reversible) (EX_estrone[e]_REV)
   estrone [boundary] => estrone [extracellular]

2613. Exchange of 2-Hydroxyestrone (EX_C05298[e])
   2-hydroxyestrone [extracellular] => 2-hydroxyestrone [boundary]

2614. Exchange of 2-Hydroxyestrone (reversible) (EX_C05298[e]_REV)
   2-hydroxyestrone [boundary] => 2-hydroxyestrone [extracellular]

2615. Exchange of 2-Hydroxyestradiol-17Beta (EX_C05301[e])
   2-hydroxyestradiol-17beta [extracellular] => 2-hydroxyestradiol-17beta [boundary]